Urea cycle in Anaerostipes caccae DSM 14662
Subsystem of AGORA2 Anaerostipes caccae DSM 14662, a genome-scale metabolic model of Anaerostipes caccae DSM 14662, version 2.01. It holds 6 reactions and 5 genes.

- Acetyl-CoA + L-glutamate → N-acetyl-L-glutamate(2-) + Coenzyme A + proton in the cytosol. N-acetylglutamate synthase (EC 2.3.1.1), encoded by 411490.6.1261_19_1.peg or 411490.6.1261_19_1.peg.
- N(2)-acetyl-L-ornithine + Water ⇌ Acetate + Ornithine in the cytosol. Acetylornithine deacetylase, reversible (EC 3.5.1.14, 3.5.1.16), encoded by 411490.6.1263.peg.
- Carbamoyl phosphate + Ornithine ⇌ L-citrulline + proton + hydrogenphosphate in the cytosol. ornithine carbamoyltransferase (EC 2.1.3.3), encoded by 411490.6.322_21.peg.
- proton + Ornithine → Carbon dioxide + Putrescine in the cytosol. Ornithine Decarboxylase (EC 4.1.1.17), encoded by 411490.6.peg.2475.
- 2-acetamido-5-oxopentanoate + Nicotinamide adenine dinucleotide phosphate + hydrogenphosphate ⇌ N-acetyl-L-gamma-glutamyl phosphate(3-) + proton + Nicotinamide adenine dinucleotide phosphate - reduced in the cytosol. N-acetyl-g-glutamyl-phosphate reductase (EC 1.2.1.38), encoded by 411490.6.1262.peg.
- L-Glutamate 5-semialdehyde → 1-Pyrroline-5-carboxylate + Water + proton in the cytosol. L-Glutamate 5-Semialdehyde Dehydratase (Spontaneous), no gene assigned.